One subsystem of ModelinRefCondition_dgdg181_9_c (bgoli/cbmpy-dev), a genome-scale metabolic model of an organism or community that the file does not name: 3 reactions.
The model file names no subsystems; reactions are grouped by the subsystem or pathway that their identifiers have in BiGG, VMH, KEGG or MetaCyc, so a group may be only a fragment of its pathway.

1. phosphoenolpyruvate carboxylase, EC 4.1.1.31
   CO2 + H2O + Phosphoenolpyruvate => H+ + Phosphate + Oxaloacetate  (cytosol)

2. inorganic diphosphatase, EC 3.6.1.1
   H2O + Diphosphate => H+ + 2 Phosphate  (cytosol)

3. malic enzyme (NAD), EC 1.1.1.38, 1.1.1.39
   NADP+ + L-Malate => CO2 + NADPH + Pyruvate  (cytosol)

Subsystem: Anaplerotic Reactions